filtered-Reactions.tbl (DriesClose/Validation-PaRMMoSaHN): dTDP-D-desosamine biosynthesis
Organism: an organism or community that the file does not name
4 reactions and 2 genes.

1. dTDPglucose 4,6-hydro-lyase (rxn01997_c0), EC 4.2.1.46
   dTDPglucose => H2O + dTDP-4-oxo-6-deoxy-D-glucose  (cytosol)
   Genes: BCPNCO_11915

2. dTDP-4-acetamido-4,6-dideoxy-D-glucose:2-oxoglutarate aminotransferase (rxn01998_c0), EC 2.6.1.33
   H+ + 2-Oxoglutarate + CoA + dTDP-4-acetamido-4,6-dideoxy-D-glucose <=> L-Glutamate + Acetyl-CoA + dTDP-4-oxo-6-deoxy-D-glucose  (cytosol)
   Genes: BCPNCO_12005

3. dTDP-4-amino-4,6-dideoxy-D-glucose:2-oxoglutarate aminotransferase (rxn01999_c0), EC 2.6.1.33
   2-Oxoglutarate + dTDP-4-amino-4,6-dideoxy-D-glucose <=> L-Glutamate + dTDP-4-oxo-6-deoxy-D-glucose  (cytosol)
   Genes: BCPNCO_12005

4. dTDP-4-amino-4,6-dideoxy-D-galactose:2-oxoglutarate aminotransferase (rxn03066_c0), EC 2.6.1.33
   2-Oxoglutarate + dTDP-4-amino-4,6-dideoxy-D-galactose <=> L-Glutamate + dTDP-4-oxo-6-deoxy-D-glucose  (cytosol)
   Genes: BCPNCO_12005